AGORA2 Escherichia coli DEC9A: Glycolysis/gluconeogenesis
Organism: Escherichia coli DEC9A
38 reactions and 69 genes.

1. 6-phospho-beta-glucosidase (6PHBG), EC 3.2.1.86
   Water + Salicin 6-phosphate => 2-(Hydroxymethyl)phenol + D-Glucose 6-phosphate  (cytosol)
   Genes: WP_000110313.1 or BF03_RS08480 or BF03_RS03885 or WP_000078722.1 or WP_000643236.1 or BF03_RS16510 or WP_000012618.1 or WP_001344773.1

2. alpha-D-Glucose 6-phosphate ketol-isomerase (G6PI), EC 5.3.1.9
   D-Glucose 6-phosphate <=> beta-D-glucose 6-phosphate  (cytosol)
   Genes: BF03_RS02470 or WP_000790012.1

3. beta-D-Glucose 6-phosphate ketol-isomerase (G6PI3), EC 5.3.1.9
   beta-D-glucose 6-phosphate <=> D-Fructose 6-phosphate  (cytosol)
   Genes: WP_000790012.1 or BF03_RS02470

4. Phosphofructokinase (PFK), EC 2.7.1.11
   ATP + D-Fructose 6-phosphate => ADP + D-Fructose 1,6-bisphosphate + proton  (cytosol)
   Genes: 868175.3.2134_23.peg or 868175.3.4481_22.peg

5. Fructose-Bisphosphate Aldolase (FBA), EC 4.1.2.13
   D-Fructose 1,6-bisphosphate <=> Dihydroxyacetone phosphate + Glyceraldehyde 3-phosphate  (cytosol)
   Genes: 868175.3.2606_4.peg or 868175.3.3677_5.peg

6. Triose-Phosphate Isomerase (TPI), EC 5.3.1.1
   Dihydroxyacetone phosphate <=> Glyceraldehyde 3-phosphate  (cytosol)
   Genes: 868175.3.4477_45.peg

7. Glyceraldehyde-3-Phosphate Dehydrogenase (GAPD), EC 1.2.1.12, 1.2.1.59
   Glyceraldehyde 3-phosphate + Nicotinamide adenine dinucleotide + hydrogenphosphate <=> 3-Phospho-D-glyceroyl phosphate + proton + Nicotinamide adenine dinucleotide - reduced  (cytosol)
   Genes: 868175.3.1736_11.peg or 868175.3.2186_11.peg

8. Acylphosphatase (ACYP), EC 3.6.1.7
   3-Phospho-D-glyceroyl phosphate + Water => 3-Phospho-D-glycerate + proton + hydrogenphosphate  (cytosol)
   Genes: BF03_RS19330

9. Phosphoglycerate Kinase (PGK), EC 2.7.2.3
   3-Phospho-D-glycerate + ATP <=> 3-Phospho-D-glyceroyl phosphate + ADP  (cytosol)
   Genes: 868175.3.3678_30.peg

10. Diphosphoglyceromutase (DPGM), EC 5.4.2.4
   3-Phospho-D-glyceroyl phosphate <=> 2,3-bisphosphonato-D-glycerate(5-) + proton  (cytosol)
   Genes: BF03_RS13350

11. Phosphoglycerate Mutase (PGM), EC 5.4.2.1, 5.4.2.11, 5.4.2.12
   D-Glycerate 2-phosphate <=> 3-Phospho-D-glycerate  (cytosol)
   Genes: 868175.3.25_33.peg or 868175.3.853_33.peg

12. Fructose-Bisphosphatase (FBP), EC 3.1.3.11
   D-Fructose 1,6-bisphosphate + Water => D-Fructose 6-phosphate + hydrogenphosphate  (cytosol)
   Genes: 868175.3.3687_10.peg or 868175.3.4471_10.peg or 868175.3.5284_8.peg

13. Glucose-6-Phosphate Isomerase (PGI), EC 5.3.1.9
   D-Glucose 6-phosphate <=> D-Fructose 6-phosphate  (cytosol)
   Genes: 868175.3.4938_27.peg

14. phosphoglucomutase (PGMT2), EC 5.4.2.2
   beta D-Glucose 1-phosphate <=> beta-D-glucose 6-phosphate  (cytosol)
   Genes: (WP_000775799.1 or BF03_RS17360) or (BF03_RS17360 or WP_000775799.1)

15. Phosphoglucomutase (PGMT), EC 5.4.2.2, 5.4.2.5, 5.4.2.8
   D-Glucose 1-phosphate <=> D-Glucose 6-phosphate  (cytosol)
   Genes: BF03_RS21180 or (WP_000775799.1 or BF03_RS17360)

16. Salicin 6 phosphate glucohydrolase (6PHBG2), EC 3.2.1.86
   Water + Salicin 6-phosphate => 2-(Hydroxymethyl)phenol + beta-D-glucose 6-phosphate  (cytosol)
   Genes: BF03_RS09460 or (BF03_RS03885 or WP_000078722.1 or WP_000110313.1 or BF03_RS08480 or WP_000012618.1 or WP_001344773.1 or WP_000643236.1 or BF03_RS16510) or (WP_000110313.1 or BF03_RS08480 or BF03_RS03885 or WP_000078722.1 or WP_000643236.1 or BF03_RS16510 or WP_000012618.1 or WP_001344773.1)

17. Arbutin 6-phosphate glucohydrolase (AB6PGH), EC 3.2.1.86
   Arbutin 6-phosphate + Water => D-Glucose 6-phosphate + Hydroquinone  (cytosol)
   Genes: BF03_RS16510 or WP_000643236.1 or WP_001344773.1 or WP_000012618.1 or BF03_RS08480 or WP_000110313.1 or WP_000078722.1 or BF03_RS03885

18. Arbutin 6-phosphate glucohydrolase (AB6PGH2), EC 3.2.1.86
   Arbutin 6-phosphate + Water => beta-D-glucose 6-phosphate + Hydroquinone  (cytosol)
   Genes: BF03_RS09460 or (BF03_RS03885 or WP_000078722.1 or WP_000110313.1 or BF03_RS08480 or WP_000012618.1 or WP_001344773.1 or WP_000643236.1 or BF03_RS16510) or (WP_000110313.1 or BF03_RS08480 or WP_000078722.1 or BF03_RS03885 or WP_000643236.1 or BF03_RS16510 or WP_000012618.1 or WP_001344773.1)

19. alpha-D-Hexose 1-phosphate 1,6-phosphomutase (AHPPM)
   alpha-D-Hexose 1-phosphate <=> alpha-D-Hexose 6-phosphate  (cytosol)
   Genes: BF03_RS17360 or WP_000775799.1

20. alcohol dehydrogenase (ethanol) (ALCD2x), EC 1.1.1.1, 1.1.1.71
   Ethanol + Nicotinamide adenine dinucleotide <=> Acetaldehyde + proton + Nicotinamide adenine dinucleotide - reduced  (cytosol)
   Genes: (BF03_RS03220 or WP_001345322.1 or BF03_RS16760 or WP_000737337.1 or BF03_RS17725 or BF03_RS00815 or WP_001345756.1 or BF03_RS22805) or (BF03_RS00815 or BF03_RS22805 or WP_001345756.1 or WP_001345322.1 or BF03_RS03220 or BF03_RS16760 or BF03_RS17725 or WP_000737337.1)

21. Aldehyde Dehydrogenase (Acetaldehyde, NAD) (ALDD2x), EC 1.2.1.3, 1.2.1.5
   Acetaldehyde + Water + Nicotinamide adenine dinucleotide => Acetate + 2 proton + Nicotinamide adenine dinucleotide - reduced  (cytosol)
   Genes: WP_000115944.1 or WP_001429390.1 or WP_001429211.1 or WP_001075711.1

22. Acetyl Coenzyme A Synthetase (ACS), EC 6.2.1.1
   Acetate + ATP + Coenzyme A => Acetyl-CoA + AMP + Diphosphate  (cytosol)
   Genes: BF03_RS02020 or WP_000078239.1

23. pyruvate dehydrogenase (dihydrolipoamide) reversible (PDHbr), EC 2.3.1.12
   S-Acetyldihydrolipoamide + Coenzyme A <=> Acetyl-CoA + dihydrolipoamide  (cytosol)
   Genes: BF03_RS24210

24. pyruvate dehydrogenase (dihydrolipoamide dehydrogenase) (PDHc), EC 1.8.1.4
   dihydrolipoamide + Nicotinamide adenine dinucleotide => proton + lipoamide + Nicotinamide adenine dinucleotide - reduced  (cytosol)
   Genes: BF03_RS24205 or BF03_RS24205 or BF03_RS22920

25. aldehyde dehydrogenase D glyceraldehyde NAD (ALDD8x)
   D-Glyceraldehyde + Water + Nicotinamide adenine dinucleotide => D-glycerate + 2 proton + Nicotinamide adenine dinucleotide - reduced  (cytosol)
   Genes: WP_000115944.1 or WP_001429390.1 or WP_001429211.1 or WP_001075711.1

26. 6-phospho-beta-glucosidase (BGLA1), EC 3.2.1.86
   6-Phospho-beta-D-glucosyl-(1,4)-D-glucose + Water => D-Glucose 6-phosphate + D-glucose  (cytosol)
   Genes: (BF03_RS03885 or WP_000078722.1 or WP_000110313.1 or BF03_RS08480 or WP_000012618.1 or WP_001344773.1 or WP_000643236.1 or BF03_RS16510) or (WP_000012618.1 or WP_001344773.1 or WP_000643236.1 or BF03_RS16510 or BF03_RS03885 or WP_000078722.1 or WP_000110313.1 or BF03_RS08480)

27. aldose 1-epimerase (glucose), reversible (GALM1r), EC 5.1.3.3
   beta D-glucose <=> D-glucose  (cytosol)
   Genes: (BF03_RS20885 or WP_001429378.1) or BF03_RS20870

28. Hexokinase (D-Glucose:ATP) (HEX1), EC 2.7.1.1, 2.7.1.2
   ATP + D-glucose => ADP + D-Glucose 6-phosphate + proton  (cytosol)
   Genes: WP_000170349.1 or BF03_RS11210

29. Enolase (ENO), EC 4.2.1.11
   D-Glycerate 2-phosphate <=> Water + Phosphoenolpyruvate  (cytosol)
   Genes: 868175.3.3504_3.peg

30. Pyruvate Kinase (PYK), EC 2.7.1.40
   ADP + proton + Phosphoenolpyruvate => ATP + Pyruvate  (cytosol)
   Genes: 868175.3.2044_36.peg or 868175.3.2269_36.peg

31. L-Lactate Dehydrogenase (LDH_L), EC 1.1.1.27
   L-lactate + Nicotinamide adenine dinucleotide <=> proton + Nicotinamide adenine dinucleotide - reduced + Pyruvate  (cytosol)
   Genes: BF03_RS03325 or BF03_RS03325

32. phosphoenolpyruvate synthase (PPS), EC 2.7.9.2
   ATP + Water + Pyruvate => AMP + 2 proton + Phosphoenolpyruvate + hydrogenphosphate  (cytosol)
   Genes: WP_000069363.1 or BF03_RS15580

33. fructose-1-phosphate kinase (FRUK), EC 2.7.1.56
   ATP + D-Fructose 1-phosphate => ADP + D-Fructose 1,6-bisphosphate + proton  (cytosol)
   Genes: (unknown gene and (WP_000091263.1 or BF03_RS12795)) or (WP_000053446.1 or BF03_RS20880)

34. Glucose-1-phosphatase, irreversible (G1PPi)
   D-Glucose 1-phosphate + Water => D-glucose + hydrogenphosphate  (cytosol)
   Genes: BF03_RS19165

35. glucose-1-phosphate adenylyltransferase (GLGC), EC 2.7.7.27
   ATP + D-Glucose 1-phosphate + proton => ADP alpha-D-glucoside(2-) + Diphosphate  (cytosol)
   Genes: (BF03_RS05310 or WP_000253975.1) and unknown gene

36. ATPD-glucose 6-phosphotransferase (HEXb), EC 2.7.1.1
   ATP + beta D-glucose => ADP + beta-D-glucose 6-phosphate + proton  (cytosol)
   Genes: WP_000170349.1 or BF03_RS11210

37. 3-Phospho-D-erythronate hydro-lyase (PEHL)
   3-Phospho-D-erythronate <=> Water + Phosphoenol-4-deoxy-3-tetrulosonate  (cytosol)
   Genes: WP_001255609.1 or BF03_RS12140

38. Phosphofructokinase (PFK_2), EC 2.7.1.11
   ATP + D-Tagatose 6-phosphate => ADP + proton + D-Tagatose 1,6-biphosphate  (cytosol)
   Genes: (unknown gene and (BF03_RS12795 or WP_000091263.1)) or BF03_RS04690 or WP_001260335.1 or (WP_000053446.1 or BF03_RS20880)

Genes: WP_000110313.1, BF03_RS08480, BF03_RS03885, WP_000078722.1, WP_000643236.1, BF03_RS16510, WP_000012618.1, WP_001344773.1, BF03_RS09460, BF03_RS02020, WP_000078239.1, BF03_RS19330, BF03_RS17360, WP_000775799.1, BF03_RS03220, WP_001345322.1, BF03_RS16760, WP_000737337.1, BF03_RS17725, BF03_RS00815, WP_001345756.1, BF03_RS22805, WP_000115944.1, WP_001429390.1, WP_001429211.1, WP_001075711.1, BF03_RS13350, 868175.3.3504_3.peg, 868175.3.2606_4.peg, 868175.3.3677_5.peg, 868175.3.3687_10.peg, 868175.3.4471_10.peg, 868175.3.5284_8.peg, WP_000091263.1, BF03_RS12795, WP_000053446.1, BF03_RS20880, BF03_RS19165, BF03_RS02470, WP_000790012.1, BF03_RS20885, WP_001429378.1, BF03_RS20870, 868175.3.1736_11.peg, 868175.3.2186_11.peg, BF03_RS05310, WP_000253975.1, WP_000170349.1, BF03_RS11210, BF03_RS03325, BF03_RS24210, BF03_RS24205, BF03_RS22920, WP_001255609.1, BF03_RS12140, 868175.3.2134_23.peg, 868175.3.4481_22.peg, BF03_RS04690, WP_001260335.1, 868175.3.4938_27.peg, 868175.3.3678_30.peg, 868175.3.25_33.peg, 868175.3.853_33.peg, BF03_RS21180, WP_000069363.1, BF03_RS15580, 868175.3.2044_36.peg, 868175.3.2269_36.peg, 868175.3.4477_45.peg